A KEGG organism pathway
Organism: Bradyrhizobium sp. BF49 (Prokaryotes > Bacteria > Alphaproteobacteria > Bradyrhizobium)
Genes are placed on KEGG's reference pathway by orthology. The organism may not use every step.

## Reaction sequence 1 (genes listed for only part of it)
1) Acetyl-CoA + Oxaloacetate <=> Citrate. Citrate + CoA <=> Acetyl-CoA + H2O + Oxaloacetate (R00351, EC 2.3.3.1). Catalysed by citrate synthase: BF49_0597, BF49_0598, BF49_6722.
2) Citrate <=> cis-Aconitate. Citrate <=> cis-Aconitate + H2O (R01325, EC 4.2.1.3). Catalysed by aconitate hydratase: BF49_0391.
3) cis-Aconitate <=> Isocitrate. Isocitrate <=> cis-Aconitate + H2O (R01900, EC 4.2.1.3). Catalysed by aconitate hydratase: BF49_0391.
4) Isocitrate => Glyoxylate. Isocitrate <=> Succinate + Glyoxylate (R00479, EC 4.1.3.1). Catalysed by isocitrate/methylisocitrate lyase: BF49_2345.
5) Acetyl-CoA + Glyoxylate => (S)-Malate. (S)-Malate + CoA <=> Acetyl-CoA + H2O + Glyoxylate (R00472, EC 2.3.3.9). Catalysed by malate synthase: BF49_4251. Alternatively: L-Malyl-CoA <=> Acetyl-CoA + Glyoxylate (R00473, EC 4.1.3.24). Catalysed by malyl-CoA/(S)-citramalyl-CoA lyase: BF49_2901. Then: L-Malyl-CoA + H2O <=> (S)-Malate + CoA (R10612). No gene is listed for this reaction.
6) (S)-Malate <=> Oxaloacetate. (S)-Malate + NAD+ <=> Oxaloacetate + NADH + H+ (R00342, EC 1.1.1.37). Catalysed by malate dehydrogenase: BF49_0402.

## Reaction sequence 2
1) Propanoyl-CoA => (S)-Methylmalonyl-CoA. ATP + Propanoyl-CoA + HCO3- <=> ADP + Orthophosphate + (S)-Methylmalonyl-CoA (R01859, EC 6.4.1.3). Catalysed by propionyl-CoA carboxylase alpha subunit: BF49_6363; propionyl-CoA carboxylase beta subunit: BF49_6277.
2) (S)-Methylmalonyl-CoA => (R)-Methylmalonyl-CoA. (R)-Methylmalonyl-CoA <=> (S)-Methylmalonyl-CoA (R02765, EC 5.1.99.1). Catalysed by methylmalonyl-CoA/ethylmalonyl-CoA epimerase: BF49_6655.
3) (R)-Methylmalonyl-CoA <=> Succinyl-CoA (R00833, EC 5.4.99.2). Catalysed by methylmalonyl-CoA mutase: BF49_1634, BF49_1637.

## Reaction sequence 3 (genes listed for only part of it)
1) D-Ribulose 1,5-bisphosphate => 2-Phosphoglycolate + 3-Phospho-D-glycerate. D-Ribulose 1,5-bisphosphate + Oxygen <=> 3-Phospho-D-glycerate + 2-Phosphoglycolate (R03140, EC 4.1.1.39). Catalysed by ribulose-bisphosphate carboxylase large chain: BF49_2160; ribulose-bisphosphate carboxylase small chain: BF49_2159.
2) 2-Phosphoglycolate => Glycolate. 2-Phosphoglycolate + H2O <=> Glycolate + Orthophosphate (R01334, EC 3.1.3.18). Catalysed by phosphoglycolate phosphatase: BF49_1290, BF49_6426, BF49_6823.
3) Glycolate + Oxygen <=> Glyoxylate + Hydrogen peroxide (R00475, EC 1.1.3.15). Catalysed by glycolate dehydrogenase FAD-linked subunit: BF49_3075; glycolate dehydrogenase FAD-binding subunit: BF49_3074; glycolate dehydrogenase iron-sulfur subunit: BF49_3073.
4) Hydrogen peroxide => Oxygen. Reaction R00009. No gene is listed for this step.
5) From the product of step 3: Glyoxylate + L-Glutamate => 2-Oxoglutarate + Glycine. Glycine + 2-Oxoglutarate <=> Glyoxylate + L-Glutamate (R00372, EC 2.6.1.44, 2.6.1.-). Catalysed by alanine-glyoxylate transaminase / serine-glyoxylate transaminase / serine-pyruvate transaminase: BF49_0473, BF49_5632; 2-aminoadipate transaminase: BF49_2115.
- Alternative to step 5: Glyoxylate => Glycine. L-Alanine + Glyoxylate <=> Pyruvate + Glycine (R00369, EC 2.6.1.44, 2.6.1.-). Catalysed by alanine-glyoxylate transaminase / serine-glyoxylate transaminase / serine-pyruvate transaminase: BF49_0473, BF49_5632; 2-aminoadipate transaminase: BF49_2115.
6) Glycine => L-Serine. 5,10-Methylenetetrahydrofolate + Glycine + H2O <=> Tetrahydrofolate + L-Serine (R00945, EC 2.1.2.1). Catalysed by glycine hydroxymethyltransferase: BF49_6544.
7) L-Serine + Glyoxylate <=> Hydroxypyruvate + Glycine (R00588, EC 2.6.1.45). Catalysed by alanine-glyoxylate transaminase / serine-glyoxylate transaminase / serine-pyruvate transaminase: BF49_0473, BF49_5632.
8) Hydroxypyruvate => D-Glycerate. D-Glycerate + NAD+ <=> Hydroxypyruvate + NADH + H+ (R01388, EC 1.1.1.26, 1.1.1.81). Catalysed by glyoxylate reductase: BF49_0069; glyoxylate/hydroxypyruvate reductase: BF49_4361, BF49_4940. Alternatively: D-Glycerate + NADP+ <=> Hydroxypyruvate + NADPH + H+ (R01392, EC 1.1.1.79, 1.1.1.81). Catalysed by glyoxylate/hydroxypyruvate reductase: BF49_4361, BF49_4940.
9) D-Glycerate => 3-Phospho-D-glycerate. Reaction R01514. No gene is listed for this step.
10) From the product of step 7: Glycine => Ammonia. Glycine + Tetrahydrofolate + NAD+ <=> 5,10-Methylenetetrahydrofolate + Ammonia + CO2 + NADH + H+ (R01221, EC 1.4.1.27). Catalysed by glycine cleavage system P protein (glycine dehydrogenase): BF49_5884; dihydrolipoyl dehydrogenase: BF49_0410, BF49_6764; glycine cleavage system T protein (aminomethyltransferase): BF49_5886; glycine cleavage system H protein: BF49_5885.

## Reaction sequence 4 (genes listed for only part of it)
1) Acetyl-CoA => Acetoacetyl-CoA. 2 Acetyl-CoA <=> CoA + Acetoacetyl-CoA (R00238, EC 2.3.1.9). Catalysed by acetyl-CoA C-acetyltransferase: BF49_0553, BF49_1103, BF49_1131, BF49_1756, BF49_2374, BF49_3996, BF49_5415, BF49_6294, BF49_6453.
2) Acetoacetyl-CoA => (R)-3-Hydroxybutanoyl-CoA. (R)-3-Hydroxybutanoyl-CoA + NADP+ <=> Acetoacetyl-CoA + NADPH + H+ (R01977, EC 1.1.1.36). Catalysed by acetoacetyl-CoA reductase: BF49_0554.
3) (R)-3-Hydroxybutanoyl-CoA => Crotonoyl-CoA. Reaction R03027. No gene is listed for this step.
4) Crotonoyl-CoA => (2S)-Ethylmalonyl-CoA. Reaction R09291. No gene is listed for this step.
5) (2S)-Ethylmalonyl-CoA <=> (2R)-Ethylmalonyl-CoA (R09979, EC 5.1.99.1). Catalysed by methylmalonyl-CoA/ethylmalonyl-CoA epimerase: BF49_6655.
6) (2R)-Ethylmalonyl-CoA => (2S)-Methylsuccinyl-CoA. Reaction R09292. No gene is listed for this step.
7) (2S)-Methylsuccinyl-CoA => 2-Methylfumaryl-CoA. Reaction R09293. No gene is listed for this step.
8) 2-Methylfumaryl-CoA => L-erythro-3-Methylmalyl-CoA. Reaction R05076. No gene is listed for this step.
9) L-erythro-3-Methylmalyl-CoA => Propanoyl-CoA + Glyoxylate. Propanoyl-CoA + Glyoxylate <=> L-erythro-3-Methylmalyl-CoA (R00934, EC 4.1.3.24). Catalysed by malyl-CoA/(S)-citramalyl-CoA lyase: BF49_2901.
10) Glyoxylate <=> L-Malyl-CoA. Reaction R00473 (BF49_2901), as in step 5 of reaction sequence 1.
11) L-Malyl-CoA => (S)-Malate. Reaction R10612. No gene is listed for this step.
12) From the product of step 9: Propanoyl-CoA => (S)-Methylmalonyl-CoA. Reaction R01859 (BF49_6363, BF49_6277), as in step 1 of reaction sequence 2.
13) (S)-Methylmalonyl-CoA => (R)-Methylmalonyl-CoA. Reaction R02765 (BF49_6655), as in step 2 of reaction sequence 2.
14) (R)-Methylmalonyl-CoA => Succinyl-CoA. Reaction R00833 (BF49_1634, BF49_1637), as in step 3 of reaction sequence 2.

## Further reactions
- Glyoxylate => 2-Hydroxy-3-oxopropanoate. 2 Glyoxylate <=> 2-Hydroxy-3-oxopropanoate + CO2 (R00013, EC 4.1.1.47). Catalysed by tartronate-semialdehyde synthase: BF49_1515.
- Formate <=> CO2. Formate + NAD+ <=> H+ + CO2 + NADH (R00519, EC 1.17.1.9). Catalysed by formate dehydrogenase major subunit: BF49_1550, BF49_2623; formate dehydrogenase iron-sulfur subunit: BF49_1549; formate dehydrogenase subunit delta: BF49_1552; formate dehydrogenase subunit gamma: BF49_1548; formate dehydrogenase beta subunit: BF49_2624.
- Oxalyl-CoA => Formyl-CoA. Oxalyl-CoA <=> Formyl-CoA + CO2 (R01908, EC 4.1.1.8). Catalysed by oxalyl-CoA decarboxylase: BF49_1521.
- Formyl-CoA => Oxalyl-CoA + Formate. Formyl-CoA + Oxalate <=> Formate + Oxalyl-CoA (R07290, EC 2.8.3.16). Catalysed by formyl-CoA transferase: BF49_1522.
- Glycolate <=> Glyoxylate. Glycolate + NADP+ <=> Glyoxylate + NADPH + H+ (R00465, EC 1.1.1.79). Catalysed by glyoxylate/hydroxypyruvate reductase: BF49_4361, BF49_4940.
- Glycolate => Glyoxylate. Glycolate + Acceptor <=> Glyoxylate + Reduced acceptor (R00476, EC 1.1.99.14). Catalysed by glycolate dehydrogenase FAD-linked subunit: BF49_3075; glycolate dehydrogenase FAD-binding subunit: BF49_3074; glycolate dehydrogenase iron-sulfur subunit: BF49_3073.
- Glycolate <=> Glyoxylate. Glycolate + NAD+ <=> Glyoxylate + NADH + H+ (R00717, EC 1.1.1.26). Catalysed by glyoxylate reductase: BF49_0069.
- L-Glutamate => L-Glutamine. ATP + L-Glutamate + Ammonia <=> ADP + Orthophosphate + L-Glutamine (R00253, EC 6.3.1.2). Catalysed by glutamine synthetase: BF49_0889, BF49_6608.
- Hydroxypyruvate <=> 2-Hydroxy-3-oxopropanoate (R01394, EC 5.3.1.22). Catalysed by hydroxypyruvate isomerase: BF49_1514.
- D-Glycerate <=> 2-Hydroxy-3-oxopropanoate. D-Glycerate + NAD+ <=> 2-Hydroxy-3-oxopropanoate + NADH + H+ (R01745, EC 1.1.1.60). Catalysed by 2-hydroxy-3-oxopropionate reductase: BF49_1513.
- D-Glycerate <=> 2-Hydroxy-3-oxopropanoate. D-Glycerate + NADP+ <=> 2-Hydroxy-3-oxopropanoate + NADPH + H+ (R01747, EC 1.1.1.60). Catalysed by 2-hydroxy-3-oxopropionate reductase: BF49_1513.
- D-Glycerate => 2-Phospho-D-glycerate. D-Glycerate + ATP <=> 2-Phospho-D-glycerate + ADP (R08572, EC 2.7.1.165). Catalysed by glycerate 2-kinase: BF49_4162.
- Acetate => Acetyl-CoA. ATP + Acetate + CoA <=> AMP + Diphosphate + Acetyl-CoA (R00235, EC 6.2.1.1). Catalysed by acetyl-CoA synthetase: BF49_0267, BF49_1094, BF49_2879.
- 4-Hydroxy-2-oxoglutarate <=> Pyruvate + Glyoxylate (R00470, EC 4.1.3.42). Catalysed by 2-dehydro-3-deoxyphosphogluconate aldolase / (4S)-4-hydroxy-2-oxoglutarate aldolase: BF49_1132.
- N-Formylderivatives => Formate. Formamide + H2O <=> Formate + Ammonia (R00524, EC 3.5.1.49). Catalysed by formamidase: BF49_7217.
- N-Formylderivatives => Formate. 10-Formyltetrahydrofolate + H2O <=> Formate + Tetrahydrofolate (R00944, EC 3.5.1.10). Catalysed by formyltetrahydrofolate deformylase: BF49_5691.
- meso-Tartaric acid <=> 2-Hydroxy-3-oxosuccinate. meso-Tartaric acid + NAD+ <=> 2-Hydroxy-3-oxosuccinate + NADH + H+ (R02545, EC 1.1.1.93). Catalysed by tartrate dehydrogenase/decarboxylase / D-malate dehydrogenase: BF49_1775, BF49_5093.
- (R,R)-Tartaric acid <=> 2-Hydroxy-3-oxosuccinate. (R,R)-Tartaric acid + NAD+ <=> 2-Hydroxy-3-oxosuccinate + NADH + H+ (R06180, EC 1.1.1.93). Catalysed by tartrate dehydrogenase/decarboxylase / D-malate dehydrogenase: BF49_1775, BF49_5093.

## Compounds on the reference map, across all species
Oxygen; CO2; Ammonia; Pyruvate; Acetyl-CoA; L-Glutamate; 2-Oxoglutarate; Hydrogen peroxide; Acetate; Oxaloacetate; Glycine; Succinate; Glyoxylate; Formate; L-Glutamine; L-Serine; Succinyl-CoA; Propanoyl-CoA; Glycerone phosphate; Butanoyl-CoA; (S)-Malate; Citrate; Glycolate; Hydroxypyruvate; 3-Phospho-D-glycerate; Oxalate; D-Glycerate; Glycolaldehyde; Isocitrate; Oxalyl-CoA; Acetoacetyl-CoA; cis-Aconitate; meso-Tartaric acid; 2-Phospho-D-glycerate; (S)-Methylmalonyl-CoA; Formyl-CoA; Crotonoyl-CoA; Pentanoyl-CoA; (R,R)-Tartaric acid; Dihydroxyfumarate; 2-Phosphoglycolate; 4-Hydroxy-2-oxoglutarate; 2-Hydroxy-3-oxopropanoate; D-Ribulose 1,5-bisphosphate; (R)-Methylmalonyl-CoA; Ethylene glycol; Mesaconate; 3-Ethylmalate; 3-Oxalomalate; 3-Propylmalate; Formyl phosphate; 2-Hydroxy-3-oxoadipate; 2-Hydroxy-3-oxosuccinate; trans-2,3-Epoxysuccinate; (R)-3-Hydroxybutanoyl-CoA; L-threo-3-Methylaspartate; L-Malyl-CoA; L-erythro-3-Methylmalyl-CoA; 2-Methylfumaryl-CoA; N-Formylderivatives; (2S)-Ethylmalonyl-CoA; (2S)-Methylsuccinyl-CoA; (2R)-Ethylmalonyl-CoA; D-Ribulose 1-phosphate

The pathway described above: Glyoxylate and dicarboxylate metabolism - Bradyrhizobium sp. BF49
KEGG pathway brad00630
Class: Metabolism > Carbohydrate metabolism

## Modules complete in this genome
- Glyoxylate cycle (M00012)
- Propanoyl-CoA metabolism, propanoyl-CoA => succinyl-CoA (M00741)
- Glycine cleavage system (M00621)

## Related pathways
- Glycolysis / Gluconeogenesis; Citrate cycle (TCA cycle); Pentose phosphate pathway; Ascorbate and aldarate metabolism; Fatty acid degradation; Purine metabolism; Alanine, aspartate and glutamate metabolism; Glycine, serine and threonine metabolism; Pyruvate metabolism; Carbon fixation by Calvin cycle; Vitamin B6 metabolism; Nitrogen metabolism
